Phenylalanine, tyrosine and tryptophan biosynthesis in Cyclobacterium marinum DSM 745
Subsystem of KBase model GCF_000222485.1, a genome-scale metabolic model of Cyclobacterium marinum DSM 745. It holds 19 reactions and 20 genes.
The model file names no subsystems; reactions are grouped by the subsystem or pathway that their identifiers have in BiGG, VMH, KEGG or MetaCyc, so a group may be only a fragment of its pathway.

1. ATP:shikimate 3-phosphotransferase, EC 2.7.1.71
   ATP + Shikimate ⇌ ADP + H+ + 3-phosphoshikimate  (cytosol)
   Genes: CYCMA_RS12495

2. Phosphoenolpyruvate:3-phosphoshikimate 5-O-(1-carboxyvinyl)-transferase, EC 2.5.1.19
   Phosphoenolpyruvate + 3-phosphoshikimate ⇌ Phosphate + 5-O--1-Carboxyvinyl-3-phosphoshikimate  (cytosol)
   Genes: CYCMA_RS13055

3. 5-O-(1-Carboxyvinyl)-3-phosphoshikimate phosphate-lyase (chorismate-forming), EC 4.2.3.5
   5-O--1-Carboxyvinyl-3-phosphoshikimate → Phosphate + Chorismate  (cytosol)
   Genes: CYCMA_RS09885

4. Chorismate pyruvate-lyase (amino-accepting), EC 4.1.3.27
   L-Glutamine + Chorismate → Pyruvate + L-Glutamate + H+ + Anthranilate  (cytosol)
   Genes: CYCMA_RS15370 and CYCMA_RS15365

5. N-(5-Phospho-D-ribosyl)anthranilate:pyrophosphate phosphoribosyl-transferase, EC 2.4.2.18
   Anthranilate + PRPP → PPi + H+ + N-5-phosphoribosyl-anthranilate  (cytosol)
   Genes: CYCMA_RS15375

6. N-(5-Phospho-beta-D-ribosyl)anthranilate ketol-isomerase, EC 5.3.1.24
   N-5-phosphoribosyl-anthranilate ⇌ 1-(2-carboxyphenylamino)-1-deoxyribulose 5-phosphate  (cytosol)
   Genes: CYCMA_RS21050 and CYCMA_RS15385

7. 1-(2-Carboxyphenylamino)-1-deoxy-D-ribulose-5-phosphate carboxy-lyase(cyclizing), EC 4.1.1.48
   H+ + 1-(2-carboxyphenylamino)-1-deoxyribulose 5-phosphate → H2O + CO2 + Indoleglycerol phosphate  (cytosol)
   Genes: CYCMA_RS15380

8. (1S,2R)-1-C-(indol-3-yl)glycerol 3-phosphate D-glyceraldehyde-3-phosphate-lyase, EC 4.1.2.8, 4.2.1.20
   Indoleglycerol phosphate ⇌ Glyceraldehyde3-phosphate + indol  (cytosol)
   Genes: CYCMA_RS15390 and CYCMA_RS15395

9. L-serine hydro-lyase (adding indole; L-tryptophan-forming), EC 4.2.1.122, 4.2.1.20
   L-Serine + indol → H2O + L-Tryptophan  (cytosol)
   Genes: CYCMA_RS15390 and CYCMA_RS15395

10. chorismate pyruvate-lyase (amino-accepting; anthranilate-forming), EC 4.1.3.27
   NH3 + Chorismate → H2O + Pyruvate + H+ + Anthranilate  (cytosol)
   Genes: CYCMA_RS15370 and CYCMA_RS15365

11. Chorismate pyruvatemutase, EC 5.4.99.5
   Chorismate → Prephenate  (cytosol)

12. Prephenate:NAD+ oxidoreductase(decarboxylating), EC 1.3.1.12
   NAD + Prephenate → NADH + CO2 + p-hydroxyphenylpyruvate  (cytosol)
   Genes: CYCMA_RS13070

13. Prephenate:NADP+ oxidoreductase(decarboxylating), EC 1.3.1.13
   NADP + Prephenate → NADPH + CO2 + p-hydroxyphenylpyruvate  (cytosol)
   Genes: CYCMA_RS13070

14. prephenate hydro-lyase (decarboxylating; phenylpyruvate-forming), EC 4.2.1.51, 4.2.1.91
   H+ + Prephenate → H2O + CO2 + Phenylpyruvate  (cytosol)
   Genes: CYCMA_RS13060

15. L-arogenate:2-oxoglutarate aminotransferase, EC 2.6.1.57, 2.6.1.78
   Oxaloacetate + Pretyrosine ⇌ L-Aspartate + Prephenate  (cytosol)
   Genes: CYCMA_RS13065

16. Shikimate:NADP+ 3-oxidoreductase, EC 1.1.1.25, 1.1.1.282
   NADP + Shikimate ⇌ NADPH + H+ + 3-Dehydroshikimate  (cytosol)
   Genes: CYCMA_RS07215

17. Phosphoenolpyruvate:D-erythrose-4-phosphate C-(1-carboxyvinyl)transferase (phosphate hydrolysing, 2-carboxy-2-oxoethyl-forming), EC 2.5.1.54, 4.1.2.15
   H2O + Phosphoenolpyruvate + D-Erythrose4-phosphate → Phosphate + DAHP  (cytosol)
   Genes: CYCMA_RS13045 and CYCMA_RS15400

18. 2-Dehydro-3-deoxy-D-arabino-heptonate 7-phosphate phosphate-lyase (cyclyzing), EC 4.2.3.4
   DAHP → Phosphate + 5-Dehydroquinate  (cytosol)
   Genes: CYCMA_RS13050 and CYCMA_RS06710

19. 3-Dehydroquinate hydro-lyase, EC 4.2.1.10
   5-Dehydroquinate → H2O + 3-Dehydroshikimate  (cytosol)
   Genes: CYCMA_RS08580